One subsystem of 1807756.0 (lanl/friendlyNets), a genome-scale metabolic model of Bacteroidales bacterium H8: 18 reactions and 11 genes.
The model file names no subsystems; reactions are grouped by the subsystem or pathway that their identifiers have in BiGG, VMH, KEGG or MetaCyc, so a group may be only a fragment of its pathway.

reaction | equation | compartment | EC | gene rule | PMID
Propanoyl-CoA:carbon-dioxide ligase (ADP-forming) | Propionyl-CoA + ATP + H2CO3 => D-methylmalonyl-CoA + ADP + Phosphate + H+ | cytosol | 6.4.1.3 | MDA3823136.1 or MDA3823438.1 | -
Methylmalonyl-CoA epimerase | L-methylmalonyl-CoA <=> D-methylmalonyl-CoA | cytosol | 5.1.99.1 | MDA3823480.1 | -
2-methylpropanoyl-CoA:enzyme N6-(dihydrolipoyl)lysine S-(2-methylpropanoyl)transferase | Dihydrolipoamide + Isobutyryl-CoA <=> CoA + S-(2-Methylpropionyl)-dihydrolipoamide | cytosol | 2.3.1.168 | MDA3823079.1 | -
rxn07431 | Lipoamide + 2-Methyl-1-hydroxypropyl-TPP <=> TPP + S-(2-Methylpropionyl)-dihydrolipoamide | cytosol | 1.2.4.4 | MDA3822475.1 and MDA3822475.1 | -
rxn07434 | 3MOP + TPP + H+ => 2-Methyl-1-hydroxybutyl-TPP + CO2 | cytosol | 1.2.4.4 | MDA3822475.1 and MDA3822475.1 | -
rxn07435 | Lipoamide + 2-Methyl-1-hydroxybutyl-TPP <=> S-(2-Methylbutanoyl)-dihydrolipoamide-E + TPP | cytosol | 1.2.4.4 | MDA3822475.1 and MDA3822475.1 | -
rxn07433 | 3-Methyl-1-hydroxybutyl-TPP + Lipoamide <=> S-(3-Methylbutanoyl)-dihydrolipoamide-E + TPP | cytosol | 1.2.4.4 | MDA3822475.1 and MDA3822475.1 | -
rxn07430 | TPP + H+ + 3-Methyl-2-oxobutanoate => CO2 + 2-Methyl-1-hydroxypropyl-TPP | cytosol | 1.2.4.4 | MDA3822475.1 and MDA3822475.1 | -
rxn07432 | TPP + H+ + 4MOP => CO2 + 3-Methyl-1-hydroxybutyl-TPP | cytosol | 1.2.4.4 | MDA3822475.1 and MDA3822475.1 | -
3-methylbutanoyl-CoA:enzyme N6-(dihydrolipoyl)lysine S-(3-methylbutanoyl)transferase | Isovaleryl-CoA + Dihydrolipoamide <=> CoA + S-(3-Methylbutanoyl)-dihydrolipoamide-E | cytosol | 2.3.1.168 | MDA3823079.1 | -
(S)-2-methylbutanoyl-CoA:enzyme N6-(dihydrolipoyl)lysine S-(2-methylbutanoyl)transferase | 2-Methylbutyryl-CoA + Dihydrolipoamide <=> CoA + S-(2-Methylbutanoyl)-dihydrolipoamide-E | cytosol | 2.3.1.168 | MDA3823079.1 | -
(S)-3-Hydroxy-3-methylglutaryl-CoA hydro-lyase (trans-3-methylglutaconyl-CoA-forming) | HMG-CoA <=> 3-Methylglutaconyl-CoA + H2O | cytosol | 4.2.1.18 | MDA3823534.1 | -
L-Isoleucine:2-oxoglutarate aminotransferase | L-Isoleucine + 2-Oxoglutarate <=> L-Glutamate + 3MOP | cytosol | 2.6.1.42 | MDA3822937.1 | -
L-Valine:2-oxoglutarate aminotransferase | L-Valine + 2-Oxoglutarate <=> L-Glutamate + 3-Methyl-2-oxobutanoate | cytosol | 2.6.1.42, 2.6.1.6 | MDA3822937.1 | -
L-Leucine:2-oxoglutarate aminotransferase | 2-Oxoglutarate + L-Leucine <=> 4MOP + L-Glutamate | cytosol | 2.6.1.42, 2.6.1.6, 2.6.1.67 | MDA3822937.1 | -
(R)-Methylmalonyl-CoA CoA-carbonylmutase | L-methylmalonyl-CoA <=> Succinyl-CoA | cytosol | 5.4.99.2 | MDA3823738.1 or MDA3823739.1 | -
3-Methylcrotonoyl-CoA:carbon-dioxide ligase (ADP-forming) | Dimethylacryloyl-CoA + ATP + H2CO3 => ADP + Phosphate + H+ + 3-Methylglutaconyl-CoA | cytosol | 6.4.1.4 | MDA3823533.1 | -
acetyl-CoA:propanoyl-CoA 2-C-acetyltransferase | Acetyl-CoA + Propionyl-CoA <=> 2-Methylacetoacetyl-CoA + CoA | cytosol | 2.3.1.16, 2.3.1.9 | MDA3822261.1 | -

Subsystem: Valine, leucine and isoleucine degradation